Pathway: Biosynthesis of secondary metabolites - Burkholderia thailandensis 2002721643 (part 1 of 3)
KEGG pathway bthl01110
Organism: Burkholderia thailandensis 2002721643 (Prokaryotes > Bacteria > Betaproteobacteria > Burkholderia)
Genes are placed on KEGG's reference pathway by orthology. The organism may not use every step.
Class: Pathway map

Valine/isoleucine biosynthesis, pyruvate => valine / 2-oxobutanoate => isoleucine (module M00019, complete in this genome):
1. Pyruvate <=> (S)-2-Acetolactate. (S)-2-Acetolactate + CO2 <=> 2 Pyruvate (R00226, EC 2.2.1.6). Catalysed by acetolactate synthase I/II/III large subunit: ilvB (BG87_2847), BG87_4238, BG87_4729, BG87_5622, BG87_633; acetolactate synthase I/III small subunit: ilvN (BG87_2846).
2. (S)-2-Acetolactate <=> 3-Hydroxy-3-methyl-2-oxobutanoic acid (R05071, EC 1.1.1.86). Catalysed by ketol-acid reductoisomerase: ilvC (BG87_2845), BG87_4831.
3. 3-Hydroxy-3-methyl-2-oxobutanoic acid <=> (R)-2,3-Dihydroxy-3-methylbutanoate. (R)-2,3-Dihydroxy-3-methylbutanoate + NADP+ <=> 3-Hydroxy-3-methyl-2-oxobutanoic acid + NADPH + H+ (R04440, EC 1.1.1.86). Catalysed by ketol-acid reductoisomerase: ilvC, BG87_4831.
* Alternative to steps 2-3: (S)-2-Acetolactate => (R)-2,3-Dihydroxy-3-methylbutanoate. (R)-2,3-Dihydroxy-3-methylbutanoate + NADP+ <=> (S)-2-Acetolactate + NADPH + H+ (R04439, EC 1.1.1.86). Catalysed by ketol-acid reductoisomerase: ilvC, BG87_4831.
4. (R)-2,3-Dihydroxy-3-methylbutanoate <=> 3-Methyl-2-oxobutanoic acid. (R)-2,3-Dihydroxy-3-methylbutanoate <=> 3-Methyl-2-oxobutanoic acid + H2O (R04441, EC 4.2.1.9). Catalysed by dihydroxy-acid dehydratase: ilvD (BG87_3070).
5. 3-Methyl-2-oxobutanoic acid <=> L-Valine. L-Valine + 2-Oxoglutarate <=> 3-Methyl-2-oxobutanoic acid + L-Glutamate (R01214, EC 2.6.1.42). Catalysed by branched-chain amino acid aminotransferase: ilvE (BG87_3236), ilvE (BG87_5694).
6. New starting compound: 2-Oxobutanoate <=> (S)-2-Aceto-2-hydroxybutanoate. Pyruvate + 2-Oxobutanoate <=> (S)-2-Aceto-2-hydroxybutanoate + CO2 (R08648, EC 2.2.1.6). Catalysed by acetolactate synthase I/II/III large subunit: ilvB, BG87_4238, BG87_4729, BG87_5622, BG87_633; acetolactate synthase I/III small subunit: ilvN.
7. (S)-2-Aceto-2-hydroxybutanoate <=> (R)-3-Hydroxy-3-methyl-2-oxopentanoate (R05069, EC 1.1.1.86). Catalysed by ketol-acid reductoisomerase: ilvC, BG87_4831.
8. (R)-3-Hydroxy-3-methyl-2-oxopentanoate <=> (R)-2,3-Dihydroxy-3-methylpentanoate. (R)-2,3-Dihydroxy-3-methylpentanoate + NADP+ <=> (R)-3-Hydroxy-3-methyl-2-oxopentanoate + NADPH + H+ (R05068, EC 1.1.1.86). Catalysed by ketol-acid reductoisomerase: ilvC, BG87_4831.
9. (R)-2,3-Dihydroxy-3-methylpentanoate <=> (S)-3-Methyl-2-oxopentanoic acid. (R)-2,3-Dihydroxy-3-methylpentanoate <=> (S)-3-Methyl-2-oxopentanoic acid + H2O (R05070, EC 4.2.1.9). Catalysed by dihydroxy-acid dehydratase: ilvD.
10. (S)-3-Methyl-2-oxopentanoic acid <=> L-Isoleucine. L-Isoleucine + 2-Oxoglutarate <=> (S)-3-Methyl-2-oxopentanoic acid + L-Glutamate (R02199, EC 2.6.1.42). Catalysed by branched-chain amino acid aminotransferase: ilvE.

Heme biosynthesis, plants and bacteria, glutamate => heme (module M00121, complete in this genome):
1. L-Glutamate <=> L-Glutamyl-tRNA(Glu). tRNA(Glu) + L-Glutamate + ATP <=> L-Glutamyl-tRNA(Glu) + Diphosphate + AMP (R05578, EC 6.1.1.17). Catalysed by glutamyl-tRNA synthetase: gltX (BG87_1893).
2. L-Glutamyl-tRNA(Glu) <=> (S)-4-Amino-5-oxopentanoate. L-Glutamyl-tRNA(Glu) + NADPH + H+ <=> (S)-4-Amino-5-oxopentanoate + tRNA(Glu) + NADP+ (R04109, EC 1.2.1.70). Catalysed by glutamyl-tRNA reductase: hemA (BG87_955).
3. (S)-4-Amino-5-oxopentanoate <=> 5-Aminolevulinate. 5-Aminolevulinate <=> (S)-4-Amino-5-oxopentanoate (R02272, EC 5.4.3.8). Catalysed by glutamate-1-semialdehyde 2,1-aminomutase: hemL (BG87_1439), BG87_4995.
4. 5-Aminolevulinate <=> Porphobilinogen. 2 5-Aminolevulinate <=> Porphobilinogen + 2 H2O (R00036, EC 4.2.1.24). Catalysed by porphobilinogen synthase: BG87_848.
5. Porphobilinogen <=> Hydroxymethylbilane. 4 Porphobilinogen + H2O <=> Hydroxymethylbilane + 4 Ammonia (R00084, EC 2.5.1.61). Catalysed by hydroxymethylbilane synthase: hemC (BG87_3026).
6. Hydroxymethylbilane <=> Uroporphyrinogen III. Hydroxymethylbilane <=> Uroporphyrinogen III + H2O (R03165, EC 4.2.1.75). Catalysed by uroporphyrinogen III methyltransferase / synthase: BG87_3025.
7. Uroporphyrinogen III <=> Coproporphyrinogen III. Uroporphyrinogen III <=> Coproporphyrinogen III + 4 CO2 (R03197, EC 4.1.1.37). Catalysed by uroporphyrinogen decarboxylase: hemE (BG87_583).
8. Coproporphyrinogen III <=> Protoporphyrinogen IX. Coproporphyrinogen III + Oxygen <=> Protoporphyrinogen IX + 2 CO2 + 2 H2O (R03220, EC 1.3.3.3). Catalysed by coproporphyrinogen III oxidase: BG87_2881. Alternatively: Coproporphyrinogen III + 2 S-Adenosyl-L-methionine <=> Protoporphyrinogen IX + 2 CO2 + 2 L-Methionine + 2 5'-Deoxyadenosine (R06895, EC 1.3.98.3). Catalysed by oxygen-independent coproporphyrinogen III oxidase: hemN (BG87_1405), hemN (BG87_1704).
9. Protoporphyrinogen IX => Protoporphyrin. Reaction R03222 or R09489 or R12605. No gene is listed for this step.
10. Protoporphyrin <=> Heme. Protoporphyrin + Fe2+ <=> Heme + 2 H+ (R00310, EC 4.98.1.1). Catalysed by protoporphyrin/coproporphyrin ferrochelatase: hemH (BG87_1192).

Histidine biosynthesis, PRPP => histidine (module M00026, complete in this genome):
1. 5-Phospho-alpha-D-ribose 1-diphosphate <=> 1-(5-Phospho-D-ribosyl)-ATP. 1-(5-Phospho-D-ribosyl)-ATP + Diphosphate <=> ATP + 5-Phospho-alpha-D-ribose 1-diphosphate (R01071, EC 2.4.2.17). Catalysed by ATP phosphoribosyltransferase: hisG (BG87_892); ATP phosphoribosyltransferase regulatory subunit: hisZ (BG87_2144).
2. 1-(5-Phospho-D-ribosyl)-ATP <=> Phosphoribosyl-AMP. 1-(5-Phospho-D-ribosyl)-ATP + H2O <=> Phosphoribosyl-AMP + Diphosphate (R04035, EC 3.6.1.31). Catalysed by phosphoribosyl-ATP pyrophosphohydrolase: hisE (BG87_901).
3. Phosphoribosyl-AMP <=> 5-(5-Phospho-D-ribosylaminoformimino)-1-(5-phosphoribosyl)-imidazole-4-carboxamide. Phosphoribosyl-AMP + H2O <=> 5-(5-Phospho-D-ribosylaminoformimino)-1-(5-phosphoribosyl)-imidazole-4-carboxamide (R04037, EC 3.5.4.19). Catalysed by phosphoribosyl-AMP cyclohydrolase: BG87_900.
4. 5-(5-Phospho-D-ribosylaminoformimino)-1-(5-phosphoribosyl)-imidazole-4-carboxamide <=> N-(5'-Phospho-D-1'-ribulosylformimino)-5-amino-1-(5''-phospho-D-ribosyl)-4-imidazolecarboxamide (R04640, EC 5.3.1.16). Catalysed by phosphoribosylformimino-5-aminoimidazole carboxamide ribotide isomerase: hisA (BG87_898).
5. N-(5'-Phospho-D-1'-ribulosylformimino)-5-amino-1-(5''-phospho-D-ribosyl)-4-imidazolecarboxamide <=> D-erythro-1-(Imidazol-4-yl)glycerol 3-phosphate. N-(5'-Phospho-D-1'-ribulosylformimino)-5-amino-1-(5''-phospho-D-ribosyl)-4-imidazolecarboxamide + L-Glutamine <=> D-erythro-1-(Imidazol-4-yl)glycerol 3-phosphate + 1-(5'-Phosphoribosyl)-5-amino-4-imidazolecarboxamide + L-Glutamate (R04558, EC 4.3.2.10). Catalysed by imidazole glycerol-phosphate synthase subunit HisF: hisF (BG87_899); imidazole glycerol-phosphate synthase subunit HisH: hisH (BG87_897).
6. D-erythro-1-(Imidazol-4-yl)glycerol 3-phosphate <=> 3-(Imidazol-4-yl)-2-oxopropyl phosphate. D-erythro-1-(Imidazol-4-yl)glycerol 3-phosphate <=> 3-(Imidazol-4-yl)-2-oxopropyl phosphate + H2O (R03457, EC 4.2.1.19). Catalysed by imidazoleglycerol-phosphate dehydratase: BG87_895.
7. 3-(Imidazol-4-yl)-2-oxopropyl phosphate <=> L-Histidinol phosphate. L-Histidinol phosphate + 2-Oxoglutarate <=> 3-(Imidazol-4-yl)-2-oxopropyl phosphate + L-Glutamate (R03243, EC 2.6.1.9). Catalysed by histidinol-phosphate aminotransferase: hisC (BG87_72), hisC (BG87_894).
8. L-Histidinol phosphate <=> L-Histidinol. Reaction R03013. No gene is listed for this step.
9. L-Histidinol <=> L-Histidinal. L-Histidinol + NAD+ <=> L-Histidinal + NADH + H+ (R03012, EC 1.1.1.23). Catalysed by histidinol dehydrogenase: hisD (BG87_893).
10. L-Histidinal <=> L-Histidine. L-Histidinal + H2O + NAD+ <=> L-Histidine + NADH + H+ (R01163, EC 1.1.1.23). Catalysed by histidinol dehydrogenase: hisD.

Ubiquinone biosynthesis, prokaryotes, chorismate (+ polyprenyl-PP) => ubiquinol (module M00117, complete in this genome):
1. Chorismate <=> 4-Hydroxybenzoate. 4-Hydroxybenzoate + Pyruvate <=> Chorismate (R01302, EC 4.1.3.40). Catalysed by chorismate lyase: BG87_2939.
2. 4-Hydroxybenzoate + all-trans-Polyprenyl diphosphate <=> 4-Hydroxy-3-polyprenylbenzoate. all-trans-Polyprenyl diphosphate + 4-Hydroxybenzoate <=> 4-Hydroxy-3-polyprenylbenzoate + Diphosphate (R05000, EC 2.5.1.39). Catalysed by 4-hydroxybenzoate polyprenyltransferase: ubiA (BG87_1175).
3. 4-Hydroxy-3-polyprenylbenzoate <=> 2-Polyprenylphenol. 2-Polyprenylphenol + CO2 <=> 4-Hydroxy-3-polyprenylbenzoate (R04985, EC 4.1.1.98). Catalysed by 4-hydroxy-3-polyprenylbenzoate decarboxylase: BG87_1424; flavin prenyltransferase: BG87_951.
4. 2-Polyprenylphenol <=> 2-Polyprenyl-6-hydroxyphenol. 2-Polyprenylphenol + NADPH + H+ + Oxygen <=> 2-Polyprenyl-6-hydroxyphenol + NADP+ + H2O (R08768, EC 1.14.13.240). Catalysed by 2-polyprenylphenol 6-hydroxylase: BG87_967.
5. 2-Polyprenyl-6-hydroxyphenol <=> 2-Polyprenyl-6-methoxyphenol. 2-Polyprenyl-6-hydroxyphenol + S-Adenosyl-L-methionine <=> 2-Polyprenyl-6-methoxyphenol + S-Adenosyl-L-homocysteine (R08769, EC 2.1.1.222). Catalysed by 2-polyprenyl-6-hydroxyphenyl methylase / 3-demethylubiquinone-9 3-methyltransferase: ubiG (BG87_1529).
6. 2-Polyprenyl-6-methoxyphenol <=> 2-Methoxy-6-all-trans-polyprenyl-1,4-benzoquinol. 2-Polyprenyl-6-methoxyphenol + Oxygen <=> 2-Methoxy-6-all-trans-polyprenyl-1,4-benzoquinol + H2O (R12658, EC 1.14.13.-). Catalysed by 2-octaprenyl-6-methoxyphenol hydroxylase: BG87_1142.
7. 2-Methoxy-6-all-trans-polyprenyl-1,4-benzoquinol <=> 5-Methoxy-2-methyl-3-(all-trans-polyprenyl)benzene-1,4-diol. S-Adenosyl-L-methionine + 2-Methoxy-6-all-trans-polyprenyl-1,4-benzoquinol <=> S-Adenosyl-L-homocysteine + 5-Methoxy-2-methyl-3-(all-trans-polyprenyl)benzene-1,4-diol (R09737, EC 2.1.1.201). Catalysed by demethylmenaquinone methyltransferase / 2-methoxy-6-polyprenyl-1,4-benzoquinol methylase: BG87_3339.
8. 5-Methoxy-2-methyl-3-(all-trans-polyprenyl)benzene-1,4-diol <=> 3-Demethylubiquinol. 5-Methoxy-2-methyl-3-(all-trans-polyprenyl)benzene-1,4-diol + Reduced acceptor + Oxygen <=> 3-Demethylubiquinol + Acceptor + H2O (R12067, EC 1.14.99.60). Catalysed by 3-demethoxyubiquinol 3-hydroxylase: BG87_1001.
9. 3-Demethylubiquinol <=> Ubiquinol. S-Adenosyl-L-methionine + 3-Demethylubiquinol <=> S-Adenosyl-L-homocysteine + Ubiquinol (R12657, EC 2.1.1.64). Catalysed by 2-polyprenyl-6-hydroxyphenyl methylase / 3-demethylubiquinone-9 3-methyltransferase: ubiG.

Ubiquinone biosynthesis, O2-independent, prokaryotes, chorismate (+ polyprenyl-PP) => ubiquinol (module M00989, complete in this genome):
1. Chorismate <=> 4-Hydroxybenzoate. Reaction R01302 (BG87_2939), as in step 1 of module M00117.
2. 4-Hydroxybenzoate + all-trans-Polyprenyl diphosphate <=> 4-Hydroxy-3-polyprenylbenzoate. Reaction R05000 (ubiA), as in step 2 of module M00117.
3. 4-Hydroxy-3-polyprenylbenzoate <=> 2-Polyprenylphenol. Reaction R04985 (BG87_1424, BG87_951), as in step 3 of module M00117.
4. 2-Polyprenylphenol <=> 2-Polyprenyl-6-hydroxyphenol. 2-Polyprenylphenol + Prephenate + Acceptor <=> 2-Polyprenyl-6-hydroxyphenol + Phenylpyruvate + CO2 + Reduced acceptor (R13439, EC 1.97.1.15). Catalysed by 2-(all-trans-polyprenyl)phenol 6-hydroxylase (prephenate) UbiU: BG87_1708; 2-(all-trans-polyprenyl)phenol 6-hydroxylase (prephenate) UbiV: BG87_1709.
5. 2-Polyprenyl-6-hydroxyphenol <=> 2-Polyprenyl-6-methoxyphenol. Reaction R08769 (ubiG), as in step 5 of module M00117.
6. 2-Polyprenyl-6-methoxyphenol <=> 2-Methoxy-6-all-trans-polyprenyl-1,4-benzoquinol. 2-Polyprenyl-6-methoxyphenol + Prephenate + Acceptor <=> 2-Methoxy-6-all-trans-polyprenyl-1,4-benzoquinol + Phenylpyruvate + CO2 + Reduced acceptor (R13440, EC 1.97.1.15). Catalysed by 2-(all-trans-polyprenyl)phenol 6-hydroxylase (prephenate) UbiU: BG87_1708; 2-(all-trans-polyprenyl)phenol 6-hydroxylase (prephenate) UbiV: BG87_1709.
7. 2-Methoxy-6-all-trans-polyprenyl-1,4-benzoquinol <=> 5-Methoxy-2-methyl-3-(all-trans-polyprenyl)benzene-1,4-diol. Reaction R09737 (BG87_3339), as in step 7 of module M00117.
8. 5-Methoxy-2-methyl-3-(all-trans-polyprenyl)benzene-1,4-diol <=> 3-Demethylubiquinol. 5-Methoxy-2-methyl-3-(all-trans-polyprenyl)benzene-1,4-diol + Prephenate + Acceptor <=> 3-Demethylubiquinol + Phenylpyruvate + CO2 + Reduced acceptor (R13441, EC 1.97.1.15). Catalysed by 2-(all-trans-polyprenyl)phenol 6-hydroxylase (prephenate) UbiU: BG87_1708; 2-(all-trans-polyprenyl)phenol 6-hydroxylase (prephenate) UbiV: BG87_1709.
9. 3-Demethylubiquinol <=> Ubiquinol. Reaction R12657 (ubiG), as in step 9 of module M00117.

Shikimate pathway, phosphoenolpyruvate + erythrose-4P => chorismate (module M00022, complete in this genome):
1. Phosphoenolpyruvate + D-Erythrose 4-phosphate <=> 2-Dehydro-3-deoxy-D-arabino-heptonate 7-phosphate. Phosphoenolpyruvate + D-Erythrose 4-phosphate + H2O <=> 2-Dehydro-3-deoxy-D-arabino-heptonate 7-phosphate + Orthophosphate (R01826, EC 2.5.1.54). Catalysed by 3-deoxy-7-phosphoheptulonate synthase: BG87_1184, BG87_3868.
2. 2-Dehydro-3-deoxy-D-arabino-heptonate 7-phosphate <=> 3-Dehydroquinate. 2-Dehydro-3-deoxy-D-arabino-heptonate 7-phosphate <=> 3-Dehydroquinate + Orthophosphate (R03083, EC 4.2.3.4). Catalysed by 3-dehydroquinate synthase: aroB (BG87_864).
3. 3-Dehydroquinate <=> 3-Dehydroshikimate. 3-Dehydroquinate <=> 3-Dehydroshikimate + H2O (R03084, EC 4.2.1.10). Catalysed by 3-dehydroquinate dehydratase II: aroQ (BG87_1057), aroQ (BG87_4795).
4. 3-Dehydroshikimate <=> Shikimate. Shikimate + NADP+ <=> 3-Dehydroshikimate + NADPH + H+ (R02413, EC 1.1.1.25). Catalysed by shikimate dehydrogenase: aroE (BG87_1063).
5. Shikimate <=> Shikimate 3-phosphate. ATP + Shikimate <=> ADP + Shikimate 3-phosphate (R02412, EC 2.7.1.71). Catalysed by shikimate kinase: BG87_863.
6. Shikimate 3-phosphate <=> 5-O-(1-Carboxyvinyl)-3-phosphoshikimate. Phosphoenolpyruvate + Shikimate 3-phosphate <=> Orthophosphate + 5-O-(1-Carboxyvinyl)-3-phosphoshikimate (R03460, EC 2.5.1.19). Catalysed by 3-phosphoshikimate 1-carboxyvinyltransferase: aroA (BG87_1535).
7. 5-O-(1-Carboxyvinyl)-3-phosphoshikimate <=> Chorismate. 5-O-(1-Carboxyvinyl)-3-phosphoshikimate <=> Chorismate + Orthophosphate (R01714, EC 4.2.3.5). Catalysed by chorismate synthase: aroC (BG87_2507).

Tryptophan biosynthesis, chorismate => tryptophan (module M00023, complete in this genome):
1. Chorismate <=> Anthranilate. Chorismate + Ammonia <=> Anthranilate + Pyruvate + H2O (R00985, EC 4.1.3.27). Catalysed by anthranilate synthase component I: trpE (BG87_976); anthranilate synthase component II: BG87_975. Alternatively: Chorismate + L-Glutamine <=> Anthranilate + Pyruvate + L-Glutamate (R00986, EC 4.1.3.27). Catalysed by anthranilate synthase component I: trpE; anthranilate synthase component II: BG87_975.
2. Anthranilate <=> N-(5-Phospho-D-ribosyl)anthranilate. N-(5-Phospho-D-ribosyl)anthranilate + Diphosphate <=> Anthranilate + 5-Phospho-alpha-D-ribose 1-diphosphate (R01073, EC 2.4.2.18). Catalysed by anthranilate phosphoribosyltransferase: trpD (BG87_974).
3. N-(5-Phospho-D-ribosyl)anthranilate <=> 1-(2-Carboxyphenylamino)-1-deoxy-D-ribulose 5-phosphate (R03509, EC 5.3.1.24). Catalysed by phosphoribosylanthranilate isomerase: BG87_3425.
4. 1-(2-Carboxyphenylamino)-1-deoxy-D-ribulose 5-phosphate <=> Indoleglycerol phosphate. 1-(2-Carboxyphenylamino)-1-deoxy-D-ribulose 5-phosphate <=> Indoleglycerol phosphate + CO2 + H2O (R03508, EC 4.1.1.48). Catalysed by indole-3-glycerol phosphate synthase: BG87_973.
5. Indoleglycerol phosphate <=> L-Tryptophan. L-Serine + Indoleglycerol phosphate <=> L-Tryptophan + D-Glyceraldehyde 3-phosphate + H2O (R02722, EC 4.2.1.20). Catalysed by tryptophan synthase alpha chain: trpA (BG87_3428); tryptophan synthase beta chain: trpB (BG87_3426).

Glyoxylate cycle (module M00012, complete in this genome):
1. Acetyl-CoA + Oxaloacetate <=> Citrate. Citrate + CoA <=> Acetyl-CoA + H2O + Oxaloacetate (R00351, EC 2.3.3.1, 2.3.3.5). Catalysed by citrate synthase: BG87_3143, gltA (BG87_3412); 2-methylcitrate synthase: BG87_4931.
2. Citrate <=> cis-Aconitate. Citrate <=> cis-Aconitate + H2O (R01325, EC 4.2.1.3). Catalysed by aconitate hydratase: acnA (BG87_3401).
3. cis-Aconitate <=> Isocitrate. Isocitrate <=> cis-Aconitate + H2O (R01900, EC 4.2.1.3). Catalysed by aconitate hydratase: acnA.
4. Isocitrate <=> Glyoxylate. Isocitrate <=> Succinate + Glyoxylate (R00479, EC 4.1.3.1). Catalysed by isocitrate/methylisocitrate lyase: aceA (BG87_1907).
5. Acetyl-CoA + Glyoxylate <=> (S)-Malate. (S)-Malate + CoA <=> Acetyl-CoA + H2O + Glyoxylate (R00472, EC 2.3.3.9). Catalysed by malate synthase: aceB (BG87_1903), glcB (BG87_4798).
6. (S)-Malate <=> Oxaloacetate. (S)-Malate + NAD+ <=> Oxaloacetate + NADH + H+ (R00342, EC 1.1.1.37). Catalysed by malate dehydrogenase: mdh (BG87_3405), mdh (BG87_4360).

Threonine biosynthesis, aspartate => homoserine => threonine (module M00018, complete in this genome):
1. L-Aspartate <=> 4-Phospho-L-aspartate. ATP + L-Aspartate <=> ADP + 4-Phospho-L-aspartate (R00480, EC 2.7.2.4). Catalysed by aspartate kinase: BG87_1854.
2. 4-Phospho-L-aspartate <=> L-Aspartate 4-semialdehyde. L-Aspartate 4-semialdehyde + Orthophosphate + NADP+ <=> 4-Phospho-L-aspartate + NADPH + H+ (R02291, EC 1.2.1.11). Catalysed by aspartate-semialdehyde dehydrogenase: asd (BG87_3422).
3. L-Aspartate 4-semialdehyde <=> L-Homoserine. L-Homoserine + NAD+ <=> L-Aspartate 4-semialdehyde + NADH + H+ (R01773, EC 1.1.1.3). Catalysed by homoserine dehydrogenase: BG87_2099. Alternatively: L-Homoserine + NADP+ <=> L-Aspartate 4-semialdehyde + NADPH + H+ (R01775, EC 1.1.1.3). Catalysed by homoserine dehydrogenase: BG87_2099.
4. L-Homoserine <=> O-Phospho-L-homoserine. ATP + L-Homoserine <=> ADP + O-Phospho-L-homoserine (R01771, EC 2.7.1.39). Catalysed by homoserine kinase type II: thrB (BG87_5727).
5. O-Phospho-L-homoserine <=> L-Threonine. O-Phospho-L-homoserine + H2O <=> L-Threonine + Orthophosphate (R01466, EC 4.2.3.1). Catalysed by threonine synthase: thrC (BG87_2100).

Pantothenate biosynthesis, valine/L-aspartate => pantothenate (module M00119, complete in this genome):
1. L-Valine <=> 3-Methyl-2-oxobutanoic acid. Reaction R01214 (ilvE), as in step 5 of module M00019.
2. 3-Methyl-2-oxobutanoic acid <=> 2-Dehydropantoate. 5,10-Methylenetetrahydrofolate + 3-Methyl-2-oxobutanoic acid + H2O <=> Tetrahydrofolate + 2-Dehydropantoate (R01226, EC 2.1.2.11). Catalysed by 3-methyl-2-oxobutanoate hydroxymethyltransferase: panB (BG87_1199).
3. 2-Dehydropantoate <=> (R)-Pantoate. (R)-Pantoate + NADP+ <=> 2-Dehydropantoate + NADPH + H+ (R02472, EC 1.1.1.169). Catalysed by 2-dehydropantoate 2-reductase: BG87_2020, BG87_3147, BG87_3189.
4. New starting compound: L-Aspartate <=> beta-Alanine. L-Aspartate <=> beta-Alanine + CO2 (R00489, EC 4.1.1.11). Catalysed by aspartate 1-decarboxylase: panD (BG87_3050).
5. (R)-Pantoate + beta-Alanine <=> Pantothenate. ATP + (R)-Pantoate + beta-Alanine <=> AMP + Diphosphate + Pantothenate (R02473, EC 6.3.2.1). Catalysed by pantoate--beta-alanine ligase: panC (BG87_3049).

Leucine biosynthesis, 2-oxoisovalerate => 2-oxoisocaproate (module M00432, complete in this genome):
1. 3-Methyl-2-oxobutanoic acid + Acetyl-CoA <=> alpha-Isopropylmalate. alpha-Isopropylmalate + CoA <=> Acetyl-CoA + 3-Methyl-2-oxobutanoic acid + H2O (R01213, EC 2.3.3.13). Catalysed by 2-isopropylmalate synthase: leuA (BG87_2842), leuA (BG87_83).
2. alpha-Isopropylmalate <=> (2R,3S)-3-Isopropylmalate. alpha-Isopropylmalate <=> 2-Isopropylmaleate + H2O (R03968, EC 4.2.1.33). Catalysed by 3-isopropylmalate/(R)-2-methylmalate dehydratase large subunit: leuC (BG87_3418); 3-isopropylmalate/(R)-2-methylmalate dehydratase small subunit: leuD (BG87_3420). Then: (2R,3S)-3-Isopropylmalate <=> 2-Isopropylmaleate + H2O (R04001, EC 4.2.1.33). Catalysed by 3-isopropylmalate/(R)-2-methylmalate dehydratase large subunit: leuC; 3-isopropylmalate/(R)-2-methylmalate dehydratase small subunit: leuD.
3. (2R,3S)-3-Isopropylmalate => 4-Methyl-2-oxopentanoate. (2R,3S)-3-Isopropylmalate + NAD+ <=> (2S)-2-Isopropyl-3-oxosuccinate + NADH + H+ (R04426, EC 1.1.1.85). Catalysed by 3-isopropylmalate dehydrogenase: leuB (BG87_3421). Then: 4-Methyl-2-oxopentanoate + CO2 <=> (2S)-2-Isopropyl-3-oxosuccinate (R01652). Non-enzymatic.

dTDP-L-Rha biosynthesis, Glc-1P => dTDP-L-Rha (module M00793, complete in this genome):
1. D-Glucose 1-phosphate <=> dTDP-glucose. dTTP + D-Glucose 1-phosphate <=> Diphosphate + dTDP-glucose (R02328, EC 2.7.7.24). Catalysed by glucose-1-phosphate thymidylyltransferase: rfbA (BG87_1369).
2. dTDP-glucose <=> dTDP-4-oxo-6-deoxy-D-glucose. dTDP-glucose <=> dTDP-4-oxo-6-deoxy-D-glucose + H2O (R06513, EC 4.2.1.46). Catalysed by dTDP-glucose 4,6-dehydratase: rfbB (BG87_1368).
3. dTDP-4-oxo-6-deoxy-D-glucose <=> dTDP-4-dehydro-beta-L-rhamnose (R06514, EC 5.1.3.13). Catalysed by dTDP-4-dehydrorhamnose 3,5-epimerase: rfbC (BG87_1370).
4. dTDP-4-dehydro-beta-L-rhamnose <=> dTDP-L-rhamnose. dTDP-L-rhamnose + NADP+ <=> dTDP-4-dehydro-beta-L-rhamnose + NADPH + H+ (R02777, EC 1.1.1.133). Catalysed by dTDP-4-dehydrorhamnose reductase: rfbD (BG87_1371).

Phenylalanine biosynthesis, chorismate => phenylpyruvate => phenylalanine (module M00024, complete in this genome):
1. Chorismate <=> Prephenate (R01715, EC 5.4.99.5). Catalysed by chorismate mutase: BG87_1495; chorismate mutase / prephenate dehydratase: pheA (BG87_1534).
2. Prephenate <=> Phenylpyruvate. Prephenate <=> Phenylpyruvate + H2O + CO2 (R01373, EC 4.2.1.51, 4.2.1.91). Catalysed by cyclohexadienyl dehydratase: BG87_582; chorismate mutase / prephenate dehydratase: pheA.
3. Phenylpyruvate <=> L-Phenylalanine. L-Phenylalanine + 2-Oxoglutarate <=> Phenylpyruvate + L-Glutamate (R00694, EC 2.6.1.57, 2.6.1.9). Catalysed by histidinol-phosphate aminotransferase: hisC; aromatic-amino-acid transaminase: BG87_4336, BG87_4772, BG87_5025.

Riboflavin biosynthesis, plants and bacteria, GTP => riboflavin/FMN/FAD (module M00125, partly present):
1. GTP <=> 2,5-Diamino-6-(5-phospho-D-ribosylamino)pyrimidin-4(3H)-one. GTP + 4 H2O <=> Formate + 2,5-Diamino-6-(5-phospho-D-ribosylamino)pyrimidin-4(3H)-one + 2 Orthophosphate (R00425, EC 3.5.4.25). Catalysed by GTP cyclohydrolase II: BG87_4026, ribA (BG87_4256); 3,4-dihydroxy 2-butanone 4-phosphate synthase / GTP cyclohydrolase II: ribB (BG87_1429).
2. 2,5-Diamino-6-(5-phospho-D-ribosylamino)pyrimidin-4(3H)-one <=> 5-Amino-6-(5'-phosphoribosylamino)uracil. 2,5-Diamino-6-(5-phospho-D-ribosylamino)pyrimidin-4(3H)-one + H2O <=> 5-Amino-6-(5'-phosphoribosylamino)uracil + Ammonia (R03459, EC 3.5.4.26). Catalysed by diaminohydroxyphosphoribosylaminopyrimidine deaminase / 5-amino-6-(5-phosphoribosylamino)uracil reductase: ribD (BG87_1438), ribD (BG87_4022).
3. 5-Amino-6-(5'-phosphoribosylamino)uracil <=> 5-Amino-6-(5'-phospho-D-ribitylamino)uracil. 5-Amino-6-(5'-phospho-D-ribitylamino)uracil + NADP+ <=> 5-Amino-6-(5'-phosphoribosylamino)uracil + NADPH + H+ (R03458, EC 1.1.1.193). Catalysed by diaminohydroxyphosphoribosylaminopyrimidine deaminase / 5-amino-6-(5-phosphoribosylamino)uracil reductase: ribD.
4. 5-Amino-6-(5'-phospho-D-ribitylamino)uracil <=> 5-Amino-6-(1-D-ribitylamino)uracil. Reaction R07280. No gene is listed for this step.
5. New starting compound: D-Ribulose 5-phosphate <=> L-3,4-Dihydroxybutan-2-one 4-phosphate. D-Ribulose 5-phosphate <=> L-3,4-Dihydroxybutan-2-one 4-phosphate + Formate (R07281, EC 4.1.99.12). Catalysed by 3,4-dihydroxy 2-butanone 4-phosphate synthase: ribB (BG87_3298); 3,4-dihydroxy 2-butanone 4-phosphate synthase / GTP cyclohydrolase II: ribB.
6. 5-Amino-6-(1-D-ribitylamino)uracil + L-3,4-Dihydroxybutan-2-one 4-phosphate <=> 6,7-Dimethyl-8-(D-ribityl)lumazine. 5-Amino-6-(1-D-ribitylamino)uracil + L-3,4-Dihydroxybutan-2-one 4-phosphate <=> 6,7-Dimethyl-8-(D-ribityl)lumazine + 2 H2O + Orthophosphate (R04457, EC 2.5.1.78). Catalysed by 6,7-dimethyl-8-ribityllumazine synthase: ribH (BG87_1428).
7. 6,7-Dimethyl-8-(D-ribityl)lumazine <=> Riboflavin. 2 6,7-Dimethyl-8-(D-ribityl)lumazine <=> Riboflavin + 5-Amino-6-(1-D-ribitylamino)uracil (R00066, EC 2.5.1.9). Catalysed by riboflavin synthase: ribE (BG87_1437).
8. Riboflavin <=> FMN. ATP + Riboflavin <=> ADP + FMN (R00549, EC 2.7.1.26). Catalysed by riboflavin kinase / FMN adenylyltransferase: ribF (BG87_3124).
9. FMN <=> FAD. ATP + FMN <=> Diphosphate + FAD (R00161, EC 2.7.7.2). Catalysed by riboflavin kinase / FMN adenylyltransferase: ribF.

C5 isoprenoid biosynthesis, non-mevalonate pathway (module M00096, partly present):
1. D-Glyceraldehyde 3-phosphate + Pyruvate <=> 1-Deoxy-D-xylulose 5-phosphate. Pyruvate + D-Glyceraldehyde 3-phosphate <=> 1-Deoxy-D-xylulose 5-phosphate + CO2 (R05636, EC 2.2.1.7). Catalysed by 1-deoxy-D-xylulose-5-phosphate synthase: dxs (BG87_3362).
2. 1-Deoxy-D-xylulose 5-phosphate <=> 2-C-Methyl-D-erythritol 4-phosphate. 2-C-Methyl-D-erythritol 4-phosphate + NADP+ <=> 1-Deoxy-D-xylulose 5-phosphate + NADPH + H+ (R05688, EC 1.1.1.267). Catalysed by 1-deoxy-D-xylulose-5-phosphate reductoisomerase: dxr (BG87_1942).
3. 2-C-Methyl-D-erythritol 4-phosphate <=> 4-(Cytidine 5'-diphospho)-2-C-methyl-D-erythritol. 2-C-Methyl-D-erythritol 4-phosphate + CTP <=> 4-(Cytidine 5'-diphospho)-2-C-methyl-D-erythritol + Diphosphate (R05633, EC 2.7.7.60). Catalysed by 2-C-methyl-D-erythritol 4-phosphate cytidylyltransferase: ispD (BG87_1997).
4. 4-(Cytidine 5'-diphospho)-2-C-methyl-D-erythritol <=> 2-Phospho-4-(cytidine 5'-diphospho)-2-C-methyl-D-erythritol. 4-(Cytidine 5'-diphospho)-2-C-methyl-D-erythritol + ATP <=> 2-Phospho-4-(cytidine 5'-diphospho)-2-C-methyl-D-erythritol + ADP (R05634, EC 2.7.1.148). Catalysed by 4-diphosphocytidyl-2-C-methyl-D-erythritol kinase: ispE (BG87_67).
5. 2-Phospho-4-(cytidine 5'-diphospho)-2-C-methyl-D-erythritol <=> 2-C-Methyl-D-erythritol 2,4-cyclodiphosphate. 2-Phospho-4-(cytidine 5'-diphospho)-2-C-methyl-D-erythritol <=> 2-C-Methyl-D-erythritol 2,4-cyclodiphosphate + CMP (R05637, EC 4.6.1.12). Catalysed by 2-C-methyl-D-erythritol 2,4-cyclodiphosphate synthase: ispF (BG87_1998).
6. 2-C-Methyl-D-erythritol 2,4-cyclodiphosphate <=> 1-Hydroxy-2-methyl-2-butenyl 4-diphosphate. 2-C-Methyl-D-erythritol 2,4-cyclodiphosphate + 2 Reduced ferredoxin <=> 1-Hydroxy-2-methyl-2-butenyl 4-diphosphate + H2O + 2 Oxidized ferredoxin (R08689, EC 1.17.7.1). Catalysed by (E)-4-hydroxy-3-methylbut-2-enyl-diphosphate synthase: ispG (BG87_2134). Alternatively: 1-Hydroxy-2-methyl-2-butenyl 4-diphosphate + H2O + Oxidized flavodoxin <=> 2-C-Methyl-D-erythritol 2,4-cyclodiphosphate + Reduced flavodoxin (R10859, EC 1.17.7.3). Catalysed by (E)-4-hydroxy-3-methylbut-2-enyl-diphosphate synthase: ispG.
7. 1-Hydroxy-2-methyl-2-butenyl 4-diphosphate <=> Isopentenyl diphosphate. 1-Hydroxy-2-methyl-2-butenyl 4-diphosphate + 2 Reduced ferredoxin + 2 H+ <=> Isopentenyl diphosphate + 2 Oxidized ferredoxin + H2O (R05884, EC 1.17.7.4). Catalysed by 4-hydroxy-3-methylbut-2-en-1-yl diphosphate reductase: ispH (BG87_3112), ispH (BG87_4989).
8. Isopentenyl diphosphate <=> Dimethylallyl diphosphate. Reaction R01123. No gene is listed for this step.

Lysine biosynthesis, DAP aminotransferase pathway, aspartate => lysine (module M00527, partly present):
1. L-Aspartate <=> 4-Phospho-L-aspartate. Reaction R00480 (BG87_1854), as in step 1 of module M00018.
2. 4-Phospho-L-aspartate <=> L-Aspartate 4-semialdehyde. Reaction R02291 (asd), as in step 2 of module M00018.
3. L-Aspartate 4-semialdehyde <=> (2S,4S)-4-Hydroxy-2,3,4,5-tetrahydrodipicolinate. L-Aspartate 4-semialdehyde + Pyruvate <=> (2S,4S)-4-Hydroxy-2,3,4,5-tetrahydrodipicolinate + H2O (R10147, EC 4.3.3.7). Catalysed by 4-hydroxy-tetrahydrodipicolinate synthase: dapA (BG87_1811), dapA (BG87_219), BG87_3094.
4. (2S,4S)-4-Hydroxy-2,3,4,5-tetrahydrodipicolinate <=> 2,3,4,5-Tetrahydrodipicolinate. 2,3,4,5-Tetrahydrodipicolinate + NAD+ + H2O <=> (2S,4S)-4-Hydroxy-2,3,4,5-tetrahydrodipicolinate + NADH + H+ (R04198, EC 1.17.1.8). Catalysed by 4-hydroxy-tetrahydrodipicolinate reductase: dapB (BG87_1098). Alternatively: 2,3,4,5-Tetrahydrodipicolinate + NADP+ + H2O <=> (2S,4S)-4-Hydroxy-2,3,4,5-tetrahydrodipicolinate + NADPH + H+ (R04199, EC 1.17.1.8). Catalysed by 4-hydroxy-tetrahydrodipicolinate reductase: dapB.
